SRR9220107.asm1 (Gibbons-Lab/2021_microbiome_course_data): Transport, Outer Membrane Porin (part 1 of 2)
Organism: an organism or community that the file does not name
282 reactions and 12 genes.
The model file names no subsystems; reactions are grouped by the subsystem or pathway that their identifiers have in BiGG, VMH, KEGG or MetaCyc, so a group may be only a fragment of its pathway.

1. (R)-Propane-1,2-diol transport via diffusion (extracellular to periplasm) (12PPDRtex)
   (R)-Propane-1,2-diol [extracellular space] <=> (R)-Propane-1,2-diol [periplasm]
   Genes: k141_12_21 or k141_218_20 or k141_230_1 or k141_99_25

2. (S)-Propane-1,2-diol transport via diffusion (extracellular to periplasm) (12PPDStex)
   (S)-Propane-1,2-diol [extracellular space] <=> (S)-Propane-1,2-diol [periplasm]
   Genes: k141_12_21 or k141_218_20 or k141_230_1 or k141_99_25

3. 23cAMP transport via diffusion (extracellular to periplasm) (23CAMPtex)
   2',3'-Cyclic AMP [extracellular space] <=> 2',3'-Cyclic AMP [periplasm]
   Genes: k141_12_21 or k141_218_20 or k141_230_1 or k141_56_67 or k141_99_25

4. 23cCMP transport via diffusion (extracellular to periplasm) (23CCMPtex)
   2',3'-Cyclic CMP [extracellular space] <=> 2',3'-Cyclic CMP [periplasm]
   Genes: k141_12_21 or k141_218_20 or k141_230_1 or k141_56_67 or k141_99_25

5. 23cGMP transport via diffusion (extracellular to periplasm) (23CGMPtex)
   2',3'-Cyclic GMP [extracellular space] <=> 2',3'-Cyclic GMP [periplasm]
   Genes: k141_12_21 or k141_218_20 or k141_230_1 or k141_56_67 or k141_99_25

6. 23cUMP transport via diffusion (extracellular to periplasm) (23CUMPtex)
   2',3'-Cyclic UMP [extracellular space] <=> 2',3'-Cyclic UMP [periplasm]
   Genes: k141_12_21 or k141_218_20 or k141_230_1 or k141_56_67 or k141_99_25

7. 2,3-diaminopropionate transport via diffusion (23DAPPAtex)
   2,3-diaminopropionate [extracellular space] <=> 2,3-diaminopropionate [periplasm]
   Genes: k141_12_21 or k141_218_20 or k141_230_1 or k141_56_67 or k141_99_25

8. Meso-2,6-Diaminoheptanedioate transport via diffusion (extracellular to periplasm) (26DAHtex)
   Meso-2,6-Diaminoheptanedioate [extracellular space] <=> Meso-2,6-Diaminoheptanedioate [periplasm]
   Genes: k141_12_21 or k141_218_20 or k141_230_1 or k141_56_67 or k141_99_25

9. D Glycerate 2 phosphate transport via diffusion extracellular to periplasm (2PGtex)
   D-Glycerate 2-phosphate [extracellular space] <=> D-Glycerate 2-phosphate [periplasm]
   Genes: k141_12_21 or k141_218_20 or k141_230_1 or k141_99_25

10. Dihydroxyphenylacetaldehyde transport via diffusion (extracellular to periplasm) (34dhpactex)
   3,4-Dihydroxyphenylacetaldehyde [extracellular space] <=> 3,4-Dihydroxyphenylacetaldehyde [periplasm]
   Genes: k141_12_21 or k141_218_20 or k141_230_1 or k141_56_67 or k141_99_25

11. 3AMP transport via diffusion (extracellular to periplasm) (3AMPtex)
   3 AMP [extracellular space] <=> 3 AMP [periplasm]
   Genes: k141_12_21 or k141_218_20 or k141_230_1 or k141_56_67 or k141_99_25

12. 3CMP transport via diffusion (extracellular to periplasm) (3CMPtex)
   3 CMP [extracellular space] <=> 3 CMP [periplasm]
   Genes: k141_12_21 or k141_218_20 or k141_230_1 or k141_56_67 or k141_99_25

13. 3GMP transport via diffusion (extracellular to periplasm) (3GMPtex)
   Guanosine 3 phosphate [extracellular space] <=> Guanosine 3 phosphate [periplasm]
   Genes: k141_12_21 or k141_218_20 or k141_230_1 or k141_56_67 or k141_99_25

14. LalaDgluMdap (tripeptide) transport via diffusion (extracellular to periplasm) (3PEPTtex)
   L-alanine-D-glutamate-meso-2,6-diaminoheptanedioate [extracellular space] <=> L-alanine-D-glutamate-meso-2,6-diaminoheptanedioate [periplasm]
   Genes: k141_12_21 or k141_218_20 or k141_230_1 or k141_56_67 or k141_99_25

15. 3 Phospho D glycerate transport via diffusion extracellular to periplasm (3PGtex)
   3-Phospho-D-glycerate [extracellular space] <=> 3-Phospho-D-glycerate [periplasm]
   Genes: k141_12_21 or k141_218_20 or k141_230_1 or k141_99_25

16. 3UMP transport via diffusion (extracellular to periplasm) (3UMPtex)
   3 UMP [extracellular space] <=> 3 UMP [periplasm]
   Genes: k141_12_21 or k141_218_20 or k141_230_1 or k141_56_67 or k141_99_25

17. 3 hydroxyphenylacetic acid transport via diffusion extracellular to periplasm (3hoxpactex)
   3 Hydroxyphenylacetic acid C8H8O3 [extracellular space] <=> 3 Hydroxyphenylacetic acid C8H8O3 [periplasm]
   Genes: k141_12_21 or k141_218_20 or k141_230_1 or k141_99_25

18. 4-hydroxyphenylacetaldehyde transport via diffusion (extracellular to periplasm) (4HOXPACDtex)
   4-Hydroxyphenylacetaldehyde [extracellular space] <=> 4-Hydroxyphenylacetaldehyde [periplasm]
   Genes: k141_12_21 or k141_218_20 or k141_230_1 or k141_56_67 or k141_99_25

19. LalaDgluMdapDala (pentapeptide) transport via diffusion (extracellular to periplasm) (4PEPTtex)
   L-alanine-D-glutamate-meso-2,6-diaminoheptanedioate-D-alanine [extracellular space] <=> L-alanine-D-glutamate-meso-2,6-diaminoheptanedioate-D-alanine [periplasm]
   Genes: k141_12_21 or k141_218_20 or k141_230_1 or k141_56_67 or k141_99_25

20. 4 hydroxyphenylacetate transport via diffusion extracellular to periplasm (4hoxpactex)
   4 Hydroxyphenylacetic acid C8H8O3 [extracellular space] <=> 4 Hydroxyphenylacetic acid C8H8O3 [periplasm]
   Genes: k141_12_21 or k141_218_20 or k141_230_1 or k141_99_25

21. 5-Dehydro-D-gluconate transport via diffusion (extracellular to periplasm) (5DGLCNtex)
   5-Dehydro-D-gluconate [extracellular space] <=> 5-Dehydro-D-gluconate [periplasm]
   Genes: k141_12_21 or k141_218_20 or k141_230_1 or k141_56_67 or k141_99_25

22. 5-Methylthio-D-ribose transport via proton diffusion (extracellular to periplasm) (5MTRtex)
   5-Methylthio-D-ribose [extracellular space] <=> 5-Methylthio-D-ribose [periplasm]
   Genes: k141_12_21 or k141_218_20 or k141_230_1 or k141_99_25

23. 4-aminobutyrate transport via diffusion (extracellular to periplasm) (ABUTtex)
   4-Aminobutanoate [extracellular space] <=> 4-Aminobutanoate [periplasm]
   Genes: k141_12_21 or k141_218_20 or k141_230_1 or k141_56_67 or k141_99_25

24. Acetoacetate transport via diffusion (extracellular to periplasm) (ACACtex)
   Acetoacetate [extracellular space] <=> Acetoacetate [periplasm]
   Genes: k141_12_21 or k141_218_20 or k141_230_1 or k141_99_25

25. Acetaldehyde transport via diffusion (extracellular to periplasm) (ACALDtex)
   Acetaldehyde [extracellular space] <=> Acetaldehyde [periplasm]
   Genes: k141_12_21 or k141_218_20 or k141_230_1 or k141_56_67 or k141_99_25

26. N-acetyl-D-galactosamine 1-phosphate transport via diffusion (extracellular to periplasm) (ACGAL1Ptex)
   N-Acetyl-D-galactosamine 1-phosphate [extracellular space] <=> N-Acetyl-D-galactosamine 1-phosphate [periplasm]
   Genes: k141_12_21 or k141_218_20 or k141_230_1 or k141_56_67 or k141_99_25

27. N-acetyl-D-galactosamine transport via diffusion (extracellular to periplasm) (ACGALtex)
   N-Acetyl-D-galactosamine [extracellular space] <=> N-Acetyl-D-galactosamine [periplasm]
   Genes: k141_12_21 or k141_218_20 or k141_230_1 or k141_56_67 or k141_99_25

28. N-acetyl-D-glucosamine 1-phosphate transport via diffusion (extracellular to periplasm) (ACGAM1Ptex)
   N-Acetyl-D-glucosamine 1-phosphate [extracellular space] <=> N-Acetyl-D-glucosamine 1-phosphate [periplasm]
   Genes: k141_12_21 or k141_218_20 or k141_230_1 or k141_56_67 or k141_99_25

29. N-Acetyl-D-glucosamine transport via diffusion (extracellular to periplasm) (ACGAtex)
   N-Acetyl-D-glucosamine [extracellular space] <=> N-Acetyl-D-glucosamine [periplasm]
   Genes: k141_12_21 or k141_218_20 or k141_230_1 or k141_56_67 or k141_99_25

30. N-acetyl-D-mannosamine transport via diffusion (extracellular to periplasm) (ACMANAtex)
   N-Acetyl-D-mannosamine [extracellular space] <=> N-Acetyl-D-mannosamine [periplasm]
   Genes: k141_12_21 or k141_218_20 or k141_230_1 or k141_56_67 or k141_99_25

31. N-acetylmuramate transport via diffusion (extracellular to periplasm) (ACMUMtex)
   N-Acetylmuramate [extracellular space] => N-Acetylmuramate [periplasm]
   Genes: k141_12_21 or k141_218_20 or k141_230_1 or k141_56_67 or k141_99_25

32. Cisaconitat transport via diffusion extracellular to periplasm (ACONCtex)
   Cis-Aconitate [extracellular space] <=> Cis-Aconitate [periplasm]
   Genes: k141_12_21 or k141_218_20 or k141_230_1 or k141_99_25

33. O-Acetyl-L-serine transport via diffusion (extracellular to periplasm) (ACSERtex)
   O-Acetyl-L-serine [extracellular space] <=> O-Acetyl-L-serine [periplasm]
   Genes: k141_12_21 or k141_218_20 or k141_230_1 or k141_56_67 or k141_99_25

34. Acetate transport via diffusion (extracellular to periplasm) (ACtex)
   Acetate [extracellular space] <=> Acetate [periplasm]
   Genes: k141_12_21 or k141_218_20 or k141_230_1 or k141_56_67 or k141_99_25

35. Adenine transport via diffusion (extracellular to periplasm) (ADEtex)
   Adenine [extracellular space] <=> Adenine [periplasm]
   Genes: k141_12_21 or k141_218_20 or k141_230_1 or k141_56_67 or k141_99_25

36. AEP transport via diffusion extracellular to periplasm (AEPtex)
   2-Aminoethylphosphonate [extracellular space] <=> 2-Aminoethylphosphonate [periplasm]
   Genes: k141_12_21 or k141_218_20 or k141_230_1 or k141_99_25

37. Agmatine transport via diffusion (extracellular to periplasm) (AGMtex)
   Agmatine [extracellular space] <=> Agmatine [periplasm]
   Genes: k141_12_21 or k141_218_20 or k141_230_1 or k141_56_67 or k141_99_25

38. Aminoimidazole riboside transport via diffusion extracellular to periplasm (AIRStex)
   Aminoimidazole-riboside [extracellular space] <=> Aminoimidazole-riboside [periplasm]
   Genes: k141_12_21 or k141_218_20 or k141_230_1 or k141_99_25

39. Alpha-ketoglutarate transport via diffusion (extracellular to periplasm) (AKGtex)
   2-Oxoglutarate [extracellular space] <=> 2-Oxoglutarate [periplasm]
   Genes: k141_12_21 or k141_218_20 or k141_230_1 or k141_56_67 or k141_99_25

40. D-alanyl-D-alanine (DalaDala) transport via diffusion (extracellular to periplasm) (ALAALAtex)
   D-Alanyl-D-alanine [extracellular space] <=> D-Alanyl-D-alanine [periplasm]
   Genes: k141_12_21 or k141_218_20 or k141_230_1 or k141_56_67 or k141_99_25

41. L-alanine transport via diffusion (extracellular to periplasm) (ALAtex)
   L-Alanine [extracellular space] <=> L-Alanine [periplasm]
   Genes: k141_12_21 or k141_218_20 or k141_230_1 or k141_56_67 or k141_99_25

42. Allantoin transport via diffusion (extracellular to periplasm) (ALLTNtex)
   Allantoin [extracellular space] <=> Allantoin [periplasm]
   Genes: k141_12_21 or k141_218_20 or k141_230_1 or k141_99_25

43. Allose transport via diffusion (extracellular to periplasm) (ALLtex)
   D-Allose [extracellular space] <=> D-Allose [periplasm]
   Genes: k141_12_21 or k141_218_20 or k141_230_1 or k141_56_67 or k141_99_25

44. AMP transport via diffusion (extracellular to periplasm) (AMPtex)
   AMP [extracellular space] <=> AMP [periplasm]
   Genes: k141_12_21 or k141_218_20 or k141_230_1 or k141_56_67 or k141_99_25

45. GlcNAc-anhMurNAc transport via diffusion (extracellular to periplasm) (ANHGMtex)
   N-Acetyl-D-glucosamine(anhydrous)N-Acetylmuramic acid [extracellular space] <=> N-Acetyl-D-glucosamine(anhydrous)N-Acetylmuramic acid [periplasm]
   Genes: k141_12_21 or k141_218_20 or k141_230_1 or k141_56_67 or k141_99_25

46. Arbutin transport via diffusion (extracellular to periplasm) (ARBTtex)
   Arbutin [extracellular space] => Arbutin [periplasm]
   Genes: k141_12_21 or k141_218_20 or k141_230_1 or k141_99_25

47. L-arabinose transport via diffusion (extracellular to periplasm) (ARBtex)
   L-Arabinose [extracellular space] <=> L-Arabinose [periplasm]
   Genes: k141_12_21 or k141_218_20 or k141_230_1 or k141_56_67 or k141_99_25

48. L-arginine transport via diffusion (extracellular to periplasm) (ARGtex)
   L-Arginine [extracellular space] <=> L-Arginine [periplasm]
   Genes: k141_12_21 or k141_218_20 or k141_230_1 or k141_56_67 or k141_99_25

49. L-ascorbate transport via diffusion (extracellular to periplasm) (ASCBtex)
   L-Ascorbate [extracellular space] <=> L-Ascorbate [periplasm]
   Genes: k141_12_21 or k141_218_20 or k141_230_1 or k141_56_67 or k141_99_25

50. L-asparagine transport via diffusion (extracellular to periplasm) (ASNtex)
   L-Asparagine [extracellular space] <=> L-Asparagine [periplasm]
   Genes: k141_12_21 or k141_218_20 or k141_230_1 or k141_56_67 or k141_99_25

51. Arsenite transport via diffusion (extracellular to periplasm) (ASO3tex)
   Arsenite [extracellular space] <=> Arsenite [periplasm]
   Genes: k141_12_21 or k141_218_20 or k141_230_1 or k141_56_67 or k141_99_25

52. L-aspartate transport via diffusion (extracellular to periplasm) (ASPtex)
   L-Aspartate [extracellular space] <=> L-Aspartate [periplasm]
   Genes: k141_12_21 or k141_218_20 or k141_230_1 or k141_56_67 or k141_99_25

53. Beta-alanine transport via diffusion (extracellular to periplasm) (BALAtex)
   Beta-Alanine [extracellular space] <=> Beta-Alanine [periplasm]
   Genes: k141_12_21 or k141_218_20 or k141_230_1 or k141_56_67 or k141_99_25

54. Butanesulfonate transport via diffusion (extracellular to periplasm) (BUTSO3tex)
   Butanesulfonate [extracellular space] <=> Butanesulfonate [periplasm]
   Genes: k141_12_21 or k141_218_20 or k141_230_1 or k141_56_67 or k141_99_25

55. Butyrate transport via diffusion (extracellular to periplasm) (BUTtex)
   Butyrate (n-C4:0) [extracellular space] <=> Butyrate (n-C4:0) [periplasm]
   Genes: k141_12_21 or k141_218_20 or k141_230_1 or k141_56_67 or k141_99_25

56. Calcium (Ca+2) transport via diffusion (extracellular to periplasm) (CA2tex), EC 3.6.3.8
   Calcium [extracellular space] <=> Calcium [periplasm]
   Genes: k141_12_21 or k141_218_20 or k141_230_1 or k141_56_67 or k141_99_25

57. Cadmium (Cd+2) transport via diffusion (extracellular to periplasm) (CD2tex)
   Cadmium [extracellular space] <=> Cadmium [periplasm]
   Genes: k141_12_21 or k141_218_20 or k141_230_1 or k141_56_67 or k141_99_25

58. L-Cysteinylglycine transport via diffusion (extracellular to periplasm) (CGLYtex)
   Cys Gly [extracellular space] <=> Cys Gly [periplasm]
   Genes: k141_12_21 or k141_218_20 or k141_230_1 or k141_56_67 or k141_99_25

59. Choline transport via diffusion (extracellular to periplasm) (CHLtex)
   Choline [extracellular space] <=> Choline [periplasm]
   Genes: k141_12_21 or k141_218_20 or k141_230_1 or k141_56_67 or k141_99_25

60. Chitobiose transport via diffusion (extracellular to periplasm) (CHTBStex)
   N,N'-diacetylchitobiose [extracellular space] <=> N,N'-diacetylchitobiose [periplasm]
   Genes: k141_12_21 or k141_218_20 or k141_230_1 or k141_236_35 or k141_99_25

61. Citrate transport via diffusion (extracellular to periplasm) (CITtex)
   Citrate [extracellular space] <=> Citrate [periplasm]
   Genes: k141_12_21 or k141_218_20 or k141_230_1 or k141_99_25

62. Cellobiose transport transport via diffusion extracellular to periplasm (CLBtex)
   Cellobiose [extracellular space] <=> Cellobiose [periplasm]
   Genes: k141_12_21 or k141_218_20 or k141_230_1 or k141_99_25

63. Chloride (Cl-1) transport via diffusion (extracellular to periplasm) (CLtex)
   Chloride [extracellular space] <=> Chloride [periplasm]
   Genes: k141_12_21 or k141_218_20 or k141_230_1 or k141_56_67 or k141_99_25

64. CMP transport via diffusion (extracellular to periplasm) (CMPtex)
   CMP [extracellular space] <=> CMP [periplasm]
   Genes: k141_12_21 or k141_218_20 or k141_230_1 or k141_56_67 or k141_99_25

65. Chloramphenicol transport via diffusion (extracellular to periplasm) (CMtex)
   Chloramphenicol [extracellular space] <=> Chloramphenicol [periplasm]
   Genes: k141_12_21 or k141_218_20 or k141_230_1 or k141_99_25

66. CO2 transport via diffusion (extracellular to periplasm) (CO2tex)
   CO2 [extracellular space] <=> CO2 [periplasm]
   Genes: k141_12_21 or k141_218_20 or k141_230_1 or k141_56_67 or k141_99_25 (can also be spontaneous)

67. Cobalt (Co+2) transport via diffusion (extracellular to periplasm) (COBALT2tex)
   Co2+ [extracellular space] <=> Co2+ [periplasm]
   Genes: k141_12_21 or k141_218_20 or k141_230_1 or k141_56_67 or k141_99_25

68. L-carnitine transport via diffusion (extracellular to periplasm) (CRNtex)
   L-Carnitine [extracellular space] <=> L-Carnitine [periplasm]
   Genes: k141_12_21 or k141_218_20 or k141_230_1 or k141_56_67 or k141_99_25

69. Cytosine transport via diffusion (extracellular to periplasm) (CSNtex)
   Cytosine [extracellular space] <=> Cytosine [periplasm]
   Genes: k141_12_21 or k141_218_20 or k141_230_1 or k141_56_67 or k141_99_25

70. Copper (Cu+2) transport via diffusion (extracellular to periplasm) (CU2tex)
   Copper [extracellular space] <=> Copper [periplasm]
   Genes: k141_12_21 or k141_218_20 or k141_230_1 or k141_56_67 or k141_99_25

71. Copper (Cu+1) transport via diffusion (extracellular to periplasm) (CUtex)
   Cu+ [extracellular space] <=> Cu+ [periplasm]
   Genes: k141_12_21 or k141_218_20 or k141_230_1 or k141_56_67 or k141_99_25

72. Cyanide transport via diffusion (extracellular to periplasm) (CYANtex)
   Hydrogen cyanide [extracellular space] <=> Hydrogen cyanide [periplasm]
   Genes: k141_12_21 or k141_218_20 or k141_230_1 or k141_56_67 or k141_99_25

73. Cyanate transport via diffusion (extracellular to periplasm) (CYNTtex)
   Cyanate [extracellular space] <=> Cyanate [periplasm]
   Genes: k141_12_21 or k141_218_20 or k141_230_1 or k141_56_67 or k141_99_25

74. D-cysteine transport via diffusion (extracellular to periplasm) (CYSDtex)
   D-Cysteine [extracellular space] <=> D-Cysteine [periplasm]
   Genes: k141_12_21 or k141_218_20 or k141_230_1 or k141_56_67 or k141_99_25

75. L-cysteine transport via diffusion (extracellular to periplasm) (CYStex)
   L-Cysteine [extracellular space] <=> L-Cysteine [periplasm]
   Genes: k141_12_21 or k141_218_20 or k141_230_1 or k141_56_67 or k141_99_25

76. Cytidine transport via diffusion (extracellular to periplasm) (CYTDtex)
   Cytidine [extracellular space] <=> Cytidine [periplasm]
   Genes: k141_12_21 or k141_218_20 or k141_230_1 or k141_56_67 or k141_99_25

77. D-Alanine transport via diffusion (extracellular to periplasm) (DALAtex)
   D-Alanine [extracellular space] <=> D-Alanine [periplasm]
   Genes: k141_12_21 or k141_218_20 or k141_230_1 or k141_56_67 or k141_99_25

78. DAMP transport via diffusion (extracellular to periplasm) (DAMPtex)
   DAMP [extracellular space] <=> DAMP [periplasm]
   Genes: k141_12_21 or k141_218_20 or k141_230_1 or k141_56_67 or k141_99_25

79. 1,5-Diaminopentane transport via diffusion (extracellular to periplasm) (DAPtex)
   1,5-Diaminopentane [extracellular space] <=> 1,5-Diaminopentane [periplasm]
   Genes: k141_12_21 or k141_218_20 or k141_230_1 or k141_56_67 or k141_99_25

80. D-arabinose transport via diffusion (extracellular to periplasm) (DARBtex)
   D Arabinose [extracellular space] <=> D Arabinose [periplasm]
   Genes: k141_12_21 or k141_218_20 or k141_230_1 or k141_99_25

81. Decanoate transport via diffusion (extracellular to periplasm) (DCAtex)
   Decanoate (n-C10:0) [extracellular space] <=> Decanoate (n-C10:0) [periplasm]
   Genes: k141_12_21 or k141_218_20 or k141_230_1 or k141_56_67 or k141_99_25

82. DCMP transport via diffusion (extracellular to periplasm) (DCMPtex)
   DCMP [extracellular space] <=> DCMP [periplasm]
   Genes: k141_12_21 or k141_218_20 or k141_230_1 or k141_56_67 or k141_99_25

83. 2-dehydro-3-deoxy-D-gluconate transport via diffusion (extracellular to periplasm) (DDGLCNtex)
   2-Dehydro-3-deoxy-D-gluconate [extracellular space] <=> 2-Dehydro-3-deoxy-D-gluconate [periplasm]
   Genes: k141_12_21 or k141_218_20 or k141_230_1 or k141_56_67 or k141_99_25

84. DGMP transport via diffusion (extracellular to periplasm) (DGMPtex)
   DGMP [extracellular space] <=> DGMP [periplasm]
   Genes: k141_12_21 or k141_218_20 or k141_230_1 or k141_56_67 or k141_99_25

85. Deoxyguanosine transport via diffusion (extracellular to periplasm) (DGSNtex)
   Deoxyguanosine [extracellular space] <=> Deoxyguanosine [periplasm]
   Genes: k141_12_21 or k141_218_20 or k141_230_1 or k141_56_67 or k141_99_25

86. Dihydroxyacetone transport via diffusion (extracellular to periplasm) (DHAtex)
   Dihydroxyacetone [extracellular space] <=> Dihydroxyacetone [periplasm]
   Genes: k141_12_21 or k141_218_20 or k141_230_1 or k141_56_67 or k141_99_25

87. DIMP transport via diffusion (extracellular to periplasm) (DIMPtex)
   DIMP C10H12N4O7P [extracellular space] <=> DIMP C10H12N4O7P [periplasm]
   Genes: k141_12_21 or k141_218_20 or k141_230_1 or k141_56_67 or k141_99_25

88. Deoxyinosine transport via diffusion (extracellular to periplasm) (DINStex)
   Deoxyinosine [extracellular space] <=> Deoxyinosine [periplasm]
   Genes: k141_12_21 or k141_218_20 or k141_230_1 or k141_56_67 or k141_99_25

89. Dimethyl sulfoxide transport via diffusion (extracellular to periplasm) (DMSOtex)
   Dimethyl sulfoxide [extracellular space] <=> Dimethyl sulfoxide [periplasm]
   Genes: k141_12_21 or k141_218_20 or k141_230_1 or k141_56_67 or k141_99_25

90. Dimethyl sulfide transport via diffusion (extracellular to periplasm) (DMStex)
   Dimethyl sulfide [extracellular space] <=> Dimethyl sulfide [periplasm]
   Genes: k141_12_21 or k141_218_20 or k141_230_1 or k141_56_67 or k141_99_25

91. Dopamine transport via diffusion (extracellular to periplasm) (DOPAtex)
   Dopamine [extracellular space] <=> Dopamine [periplasm]
   Genes: k141_12_21 or k141_218_20 or k141_230_1 or k141_56_67 or k141_99_25

92. Doxorubicin transport via diffusion (extracellular to periplasm) (DOXRBCNtex)
   Doxorubicin [extracellular space] <=> Doxorubicin [periplasm]
   Genes: k141_12_21 or k141_218_20 or k141_230_1 or k141_99_25

93. Deoxyribose transport via diffusion extracellular to periplasm (DRIBtex)
   Deoxyribose [extracellular space] <=> Deoxyribose [periplasm]
   Genes: k141_12_21 or k141_218_20 or k141_230_1 or k141_99_25

94. D-serine transport via diffusion (extracellular to periplasm) (DSERtex)
   D-Serine [extracellular space] <=> D-Serine [periplasm]
   Genes: k141_12_21 or k141_218_20 or k141_230_1 or k141_56_67 or k141_99_25

95. DTMP transport via diffusion (extracellular to periplasm) (DTMPtex)
   DTMP [extracellular space] <=> DTMP [periplasm]
   Genes: k141_12_21 or k141_218_20 or k141_230_1 or k141_56_67 or k141_99_25

96. DUMP transport via diffusion (extracellular to periplasm) (DUMPtex)
   DUMP [extracellular space] <=> DUMP [periplasm]
   Genes: k141_12_21 or k141_218_20 or k141_230_1 or k141_56_67 or k141_99_25

97. D-lactate transport via diffusion (extracellular to periplasm) (D_LACtex)
   D-Lactate [extracellular space] <=> D-Lactate [periplasm]
   Genes: k141_12_21 or k141_218_20 or k141_230_1 or k141_56_67 or k141_99_25

98. Ethanolamine transport via diffusion (extracellular) (ETHAtex)
   Ethanolamine [extracellular space] <=> Ethanolamine [periplasm]
   Genes: k141_12_21 or k141_218_20 or k141_230_1 or k141_56_67 or k141_99_25

99. Ethanesulfonate transport via diffusion (extracellular to periplasm) (ETHSO3tex)
   Ethanesulfonate [extracellular space] <=> Ethanesulfonate [periplasm]
   Genes: k141_12_21 or k141_218_20 or k141_230_1 or k141_56_67 or k141_99_25

100. Ethanol transport via diffusion (extracellular to periplasm) (ETOHtex)
   Ethanol [extracellular space] <=> Ethanol [periplasm]
   Genes: k141_12_21 or k141_218_20 or k141_230_1 or k141_56_67 or k141_99_25

101. Fructose 6-phosphate transport via diffusion (extracellular to periplasm) (F6Ptex)
   D-Fructose 6-phosphate [extracellular space] <=> D-Fructose 6-phosphate [periplasm]
   Genes: k141_12_21 or k141_218_20 or k141_230_1 or k141_56_67 or k141_99_25

102. Formaldehyde transport via diffusion (extracellular to periplasm) (FALDtex)
   Formaldehyde [extracellular space] <=> Formaldehyde [periplasm]
   Genes: k141_12_21 or k141_218_20 or k141_230_1 or k141_56_67 or k141_99_25

103. Iron (II) transport via diffusion (extracellular to periplasm) (FE2tex)
   Fe2+ [extracellular space] <=> Fe2+ [periplasm]
   Genes: k141_12_21 or k141_152_68 or k141_218_20 or k141_230_1 or k141_56_67 or k141_99_25

104. Iron (III) transport via diffusion (extracellular to periplasm) (FE3tex)
   Iron (Fe3+) [extracellular space] <=> Iron (Fe3+) [periplasm]
   Genes: k141_12_21 or k141_218_20 or k141_230_1 or k141_56_67 or k141_99_25

105. Formamide transport via diffusion extracellular to periplasm (FOAMtex)
   Formamide [extracellular space] <=> Formamide [periplasm]
   Genes: k141_12_21 or k141_218_20 or k141_230_1 or k141_99_25

106. Formate transport via diffusion (extracellular to periplasm) (FORtex)
   Formate [extracellular space] <=> Formate [periplasm]
   Genes: k141_12_21 or k141_218_20 or k141_230_1 or k141_56_67 or k141_99_25

107. D-fructuronate transport via diffusion (extracellular) (FRUURtex)
   D-Fructuronate [extracellular space] <=> D-Fructuronate [periplasm]
   Genes: k141_12_21 or k141_218_20 or k141_230_1 or k141_56_67 or k141_99_25

108. D-fructose transport via diffusion (extracellular to periplasm) (FRUtex)
   D-Fructose [extracellular space] <=> D-Fructose [periplasm]
   Genes: k141_12_21 or k141_218_20 or k141_230_1 or k141_56_67 or k141_99_25

109. L-fucose transport via diffusion (extracellular to periplasm) (FUCtex)
   L-Fucose [extracellular space] <=> L-Fucose [periplasm]
   Genes: k141_12_21 or k141_218_20 or k141_230_1 or k141_56_67 or k141_99_25

110. Fumarate transport via diffusion (extracellular to periplasm) (FUMtex)
   Fumarate [extracellular space] <=> Fumarate [periplasm]
   Genes: k141_12_21 or k141_218_20 or k141_230_1 or k141_56_67 or k141_99_25

111. Fusidic acid transport via diffusion (extracellular to periplasm) (FUSAtex)
   Fusidic acid [extracellular space] <=> Fusidic acid [periplasm]
   Genes: k141_12_21 or k141_218_20 or k141_230_1 or k141_99_25

112. D-glucose 1-phosphate transport via diffusion (G1Ptex)
   D-Glucose 1-phosphate [extracellular space] <=> D-Glucose 1-phosphate [periplasm]
   Genes: k141_12_21 or k141_218_20 or k141_230_1 or k141_56_67 or k141_99_25

113. Glycero-3-phosphocholine transport via diffusion (extracellular to periplasm) (G3PCtex)
   Sn-Glycero-3-phosphocholine [extracellular space] <=> Sn-Glycero-3-phosphocholine [periplasm]
   Genes: k141_12_21 or k141_218_20 or k141_230_1 or k141_56_67 or k141_99_25

114. Glycero-3-phosphoethanolamine transport via diffusion (extracellular to periplasm) (G3PEtex)
   Sn-Glycero-3-phosphoethanolamine [extracellular space] <=> Sn-Glycero-3-phosphoethanolamine [periplasm]
   Genes: k141_12_21 or k141_218_20 or k141_230_1 or k141_56_67 or k141_99_25

115. Glycerophoglycerol transport via diffusion (extracellular to periplasm) (G3PGtex)
   Glycerophosphoglycerol [extracellular space] <=> Glycerophosphoglycerol [periplasm]
   Genes: k141_12_21 or k141_218_20 or k141_230_1 or k141_56_67 or k141_99_25

116. Glycero-3-phospho-1-inositol transport via diffusion (extracellular to periplasm) (G3PItex)
   Sn-Glycero-3-phospho-1-inositol [extracellular space] <=> Sn-Glycero-3-phospho-1-inositol [periplasm]
   Genes: k141_12_21 or k141_218_20 or k141_230_1 or k141_56_67 or k141_99_25

117. Glycerophosphserine transport via diffusion (extracellular to periplasm) (G3PStex)
   Glycerophosphoserine [extracellular space] <=> Glycerophosphoserine [periplasm]
   Genes: k141_12_21 or k141_218_20 or k141_230_1 or k141_56_67 or k141_99_25

118. Glucose 6-phosphate transport via diffusion (extracellular to periplasm) (G6Ptex)
   D-Glucose 6-phosphate [extracellular space] <=> D-Glucose 6-phosphate [periplasm]
   Genes: k141_12_21 or k141_218_20 or k141_230_1 or k141_56_67 or k141_99_25

119. D-galactose 1-phosphate transport via diffusion (extracellular to periplasm) (GAL1Ptex)
   Alpha-D-Galactose 1-phosphate [extracellular space] <=> Alpha-D-Galactose 1-phosphate [periplasm]
   Genes: k141_12_21 or k141_218_20 or k141_230_1 or k141_56_67 or k141_99_25

120. D Galactosamine transport transport via diffusion extracellular to periplasm (GALAMtex)
   D Galactosamine C6H13NO5 [extracellular space] <=> D Galactosamine C6H13NO5 [periplasm]
   Genes: k141_12_21 or k141_218_20 or k141_230_1 or k141_99_25

121. Beta D-galactose transport via diffusion (extracellular to periplasm) (GALBDtex)
   Beta D-Galactose [extracellular space] <=> Beta D-Galactose [periplasm]
   Genes: k141_12_21 or k141_218_20 or k141_230_1 or k141_56_67 or k141_99_25

122. L-galactonate transport via diffusion (extracellular to periplasm) (GALCTNLtex)
   L-Galactonate [extracellular space] <=> L-Galactonate [periplasm]
   Genes: k141_12_21 or k141_218_20 or k141_230_1 or k141_56_67 or k141_99_25

123. D-galactonate transport via diffusion (extracellular to periplasm) (GALCTNtex)
   D-Galactonate [extracellular space] <=> D-Galactonate [periplasm]
   Genes: k141_12_21 or k141_218_20 or k141_230_1 or k141_56_67 or k141_99_25

124. D-galactarte transport via diffusion (extracellular to periplasm) (GALCTtex)
   D-Galactarate [extracellular space] <=> D-Galactarate [periplasm]
   Genes: k141_12_21 or k141_218_20 or k141_230_1 or k141_56_67 or k141_99_25

125. Galactitol transport via diffusion (extracellular to periplasm) (GALTtex)
   Galactitol [extracellular space] <=> Galactitol [periplasm]
   Genes: k141_12_21 or k141_218_20 or k141_230_1 or k141_56_67 or k141_99_25

126. D-galacturonate transport via diffusion (extracellular to periplasm) (GALURtex)
   D-Galacturonate [extracellular space] <=> D-Galacturonate [periplasm]
   Genes: k141_12_21 or k141_218_20 or k141_230_1 or k141_56_67 or k141_99_25

127. D-galactose transport via diffusion (extracellular to periplasm) (GALtex)
   D-Galactose [extracellular space] <=> D-Galactose [periplasm]
   Genes: k141_12_21 or k141_218_20 or k141_230_1 or k141_56_67 or k141_99_25

128. D-glucosamine 6-phosphate transport via diffusion (extracellular to periplasm) (GAMAN6Ptex)
   D-Glucosamine 6-phosphate [extracellular space] <=> D-Glucosamine 6-phosphate [periplasm]
   Genes: k141_12_21 or k141_218_20 or k141_230_1 or k141_56_67 or k141_99_25

129. D-glucosamine transport via diffusion (extracellular to periplasm) (GAMtex)
   D-Glucosamine [extracellular space] <=> D-Glucosamine [periplasm]
   Genes: k141_12_21 or k141_218_20 or k141_230_1 or k141_56_67 or k141_99_25

130. Gamma-butyrobetaine transport via diffusion (extracellular to periplasm) (GBBTNtex)
   Gamma-butyrobetaine [extracellular space] <=> Gamma-butyrobetaine [periplasm]
   Genes: k141_12_21 or k141_218_20 or k141_230_1 or k141_99_25

131. GDP transport via diffusion (extracellular to periplasm) (GDPtex)
   GDP [extracellular space] <=> GDP [periplasm]
   Genes: k141_12_21 or k141_218_20 or k141_230_1 or k141_56_67 or k141_99_25

132. D-gluconate transport via diffusion (extracellular to periplasm) (GLCNtex)
   D-Gluconate [extracellular space] <=> D-Gluconate [periplasm]
   Genes: k141_12_21 or k141_218_20 or k141_230_1 or k141_56_67 or k141_99_25

133. D-glucarate transport via diffusion (extracellular to periplasm) (GLCRtex)
   D-Glucarate [extracellular space] <=> D-Glucarate [periplasm]
   Genes: k141_12_21 or k141_218_20 or k141_230_1 or k141_56_67 or k141_99_25

134. D-glucuronate 1-phosphate transport via diffusion (extracellular to periplasm) (GLCUR1Ptex)
   D-Glucuronate 1-phosphate [extracellular space] <=> D-Glucuronate 1-phosphate [periplasm]
   Genes: k141_12_21 or k141_218_20 or k141_230_1 or k141_56_67 or k141_99_25

135. D-glucuronat transport via diffusion (extracellular to periplasm) (GLCURtex)
   D-Glucuronate [extracellular space] <=> D-Glucuronate [periplasm]
   Genes: k141_12_21 or k141_218_20 or k141_230_1 or k141_56_67 or k141_99_25

136. Glucose transport via diffusion (extracellular to periplasm) (GLCtex)
   D-Glucose [extracellular space] <=> D-Glucose [periplasm]
   Genes: k141_12_21 or k141_218_20 or k141_230_1 or k141_99_25

137. L-glutamine transport via diffusion (extracellular to periplasm) (GLNtex)
   L-Glutamine [extracellular space] <=> L-Glutamine [periplasm]
   Genes: k141_12_21 or k141_218_20 or k141_230_1 or k141_56_67 or k141_99_25

138. L-glutamate transport via diffusion (extracellular to periplasm) (GLUtex)
   L-Glutamate [extracellular space] <=> L-Glutamate [periplasm]
   Genes: k141_12_21 or k141_218_20 or k141_230_1 or k141_56_67 or k141_99_25

139. Glyceraldehyde transport via diffusion (extracellular to periplasm) (GLYALDtex)
   D-Glyceraldehyde [extracellular space] <=> D-Glyceraldehyde [periplasm]
   Genes: k141_12_21 or k141_218_20 or k141_230_1 or k141_56_67 or k141_99_25